The Consensus Genome-Scale Metabolic Model of Yeast (hongzhonglu/digital_cell_course): Transport [p, m]
Organism: Saccharomyces cerevisiae S288C
5 reactions.

reaction | equation | compartment | EC | gene rule | PMID
r_4681: propionyl-CoA transport, mitochondrial | propionyl-CoA [peroxisome] <=> propionyl-CoA [mitochondrion] | several | - | - | -
r_4682: butyryl-CoA transport, mitochondrial | butanoyl-CoA [peroxisome] <=> butanoyl-CoA [mitochondrion] | several | - | - | -
r_4683: hexanoyl-CoA transport, mitochondrial | hexanoyl-CoA [peroxisome] <=> hexanoyl-CoA [mitochondrion] | several | - | - | -
r_4684: octanoyl-CoA transport, mitochondrial | octanoyl-CoA [peroxisome] <=> octanoyl-CoA [mitochondrion] | several | - | - | -
r_4685: decanoyl-CoA transport, mitochondrial | decanoyl-CoA [peroxisome] <=> decanoyl-CoA [mitochondrion] | several | - | - | -